One subsystem of Reduced_model_CF_ZeLa_P8_Bio148 (LewisLabUCSD/iCHO3K), a genome-scale metabolic model of an organism or community that the file does not name: 44 reactions and 13 genes.

1. chondroitin sulfate A proteoglycan protease, lysosome (endosome)
   h2o + chondroitin sulfate a (galnac4s-glca) proteoglycan -> protein-linked serine residue (glycosaminoglycan attachment site) + chondroitin sulfate a (galnac4s-glca), free chain  (lysosome)
   Genes: Hyal1

2. Beta-N-Acetylhexosaminidase A, Lysosomal
   2 h2o + chondroitin sulfate a (galnac4s-glca), free chain -> proton + sulfate + n-acetyl-d-galactosamine + chondroitin sulfate a (galnac4s-glca), degradation product 2  (lysosome)
   Genes: Hexa or (Hexa and LOC100756663 and LOC100756951 and LOC100766960)

3. beta-glucuronidase, lysosomal
   h2o + chondroitin sulfate a (galnac4s-glca), degradation product 2 -> d-glucuronate + chondroitin sulfate a (galnac4s-glca), degradation product 3  (lysosome)
   Genes: Gusb

4. N-acetylgalactosamine-4-sulfatase, lysosomal
   h2o + chondroitin sulfate a (galnac4s-glca), degradation product 3 <-> proton + sulfate + chondroitin sulfate a (galnac4s-glca), degradation product 4  (lysosome)
   Genes: Arsb

5. beta-N-acetylhexosaminidase, lysosomal
   h2o + chondroitin sulfate a (galnac4s-glca), degradation product 4 -> n-acetyl-d-galactosamine + chondroitin sulfate a (galnac4s-glca), degradation product 5  (lysosome)
   Genes: Hexa or (Hexa and LOC100756663 and LOC100756951 and LOC100766960)

6. degradation of proteoglycan linkage region, lysosomal
   4 h2o + chondroitin sulfate a (galnac4s-glca), degradation product 5 -> proton + 2 d-galactose + d-glucuronate + sulfate + aldehydo-d-xylose  (lysosome)

7. N-acetylgalactosamine-4-sulfatase, lysosomal
   h2o + chondroitin sulfate a (galnac4s-glca), free chain <-> proton + sulfate + chondroitin sulfate a (galnac4s-glca), degradation product 1  (lysosome)
   Genes: Arsb

8. beta-N-acetylhexosaminidase, lysosomal
   h2o + chondroitin sulfate a (galnac4s-glca), degradation product 1 -> n-acetyl-d-galactosamine + chondroitin sulfate a (galnac4s-glca), degradation product 2  (lysosome)
   Genes: Hexa or (Hexa and LOC100756663 and LOC100756951 and LOC100766960)

9. N-acetylgalactosamine-4-sulfatase, lysosomal
   h2o + chondroitin sulfate b / dermatan sulfate (idoa2s-galnac4s), free chain <-> proton + sulfate + chondroitin sulfate b / dermatan sulfate (idoa2s-galnac4s), degradation product 1  (lysosome)
   Genes: Arsb

10. beta-N-acetylhexosaminidase, lysosomal
   h2o + chondroitin sulfate b / dermatan sulfate (idoa2s-galnac4s), degradation product 1 -> n-acetyl-d-galactosamine + chondroitin sulfate b / dermatan sulfate (idoa2s-galnac4s), degradation product 2  (lysosome)
   Genes: Hexa or (Hexa and LOC100756663 and LOC100756951 and LOC100766960)

11. iduronate-2-sulfatase, lysosomal
   h2o + chondroitin sulfate b / dermatan sulfate (idoa2s-galnac4s), degradation product 2 -> proton + sulfate + chondroitin sulfate b / dermatan sulfate (idoa2s-galnac4s), degradation product 3  (lysosome)
   Genes: Ids

12. alpha-L-iduronidase, lysosomal
   h2o + chondroitin sulfate b / dermatan sulfate (idoa2s-galnac4s), degradation product 3 -> l-iduronate + chondroitin sulfate a (galnac4s-glca), degradation product 3  (lysosome)
   Genes: Idua

13. N-acetylgalactosamine-4-sulfatase, lysosomal
   h2o + chondroitin sulfate e (galnac4,6dis-glca), free chain <-> proton + sulfate + chondroitin sulfate e (galnac4,6dis-glca), degradation product 1  (lysosome)
   Genes: Arsb

14. N-acetylgalactosamine-6-sulfatase, lysosomal
   h2o + chondroitin sulfate e (galnac4,6dis-glca), degradation product 1 <-> proton + sulfate + chondroitin sulfate e (galnac4,6dis-glca), degradation product 2  (lysosome)
   Genes: Ctsa and Glb1 and Galns and Neu1

15. beta-N-acetylhexosaminidase, lysosomal
   h2o + chondroitin sulfate e (galnac4,6dis-glca), degradation product 2 -> n-acetyl-d-galactosamine + chondroitin sulfate e (galnac4,6dis-glca), degradation product 3  (lysosome)
   Genes: Hexa or (Hexa and LOC100756663 and LOC100756951 and LOC100766960)

16. beta-glucuronidase, lysosomal
   h2o + chondroitin sulfate e (galnac4,6dis-glca), degradation product 3 -> d-glucuronate + chondroitin sulfate e (galnac4,6dis-glca), degradation product 4  (lysosome)
   Genes: Gusb

17. Beta-N-Acetylhexosaminidase A, Lysosomal
   3 h2o + chondroitin sulfate e (galnac4,6dis-glca), degradation product 4 -> 2 proton + 2 sulfate + n-acetyl-d-galactosamine + chondroitin sulfate e (galnac4,6dis-glca), degradation product 7  (lysosome)
   Genes: Hexa or (Hexa and LOC100756663 and LOC100756951 and LOC100766960)

18. degradation of proteoglycan linkage region, lysosomal
   5 h2o + chondroitin sulfate e (galnac4,6dis-glca), degradation product 7 -> 2 proton + 2 d-galactose + d-glucuronate + 2 sulfate + aldehydo-d-xylose  (lysosome)

19. N-acetylgalactosamine-4-sulfatase, lysosomal
   h2o + chondroitin sulfate e (galnac4,6dis-glca), degradation product 4 <-> proton + sulfate + chondroitin sulfate e (galnac4,6dis-glca), degradation product 5  (lysosome)
   Genes: Arsb

20. N-acetylgalactosamine-6-sulfatase, lysosomal
   h2o + chondroitin sulfate e (galnac4,6dis-glca), degradation product 5 <-> proton + sulfate + chondroitin sulfate e (galnac4,6dis-glca), degradation product 6  (lysosome)
   Genes: Ctsa and Glb1 and Galns and Neu1

21. beta-N-acetylhexosaminidase, lysosomal
   h2o + chondroitin sulfate e (galnac4,6dis-glca), degradation product 6 -> n-acetyl-d-galactosamine + chondroitin sulfate e (galnac4,6dis-glca), degradation product 7  (lysosome)
   Genes: Hexa or (Hexa and LOC100756663 and LOC100756951 and LOC100766960)

22. N-acetylgalactosamine-6-sulfatase, lysosomal
   h2o + chondroitin sulfate c (galnac6s-glca), free chain <-> proton + sulfate + chondroitin sulfate c (galnac6s-glca), degradation product 1  (lysosome)
   Genes: Ctsa and Glb1 and Galns and Neu1

23. beta-N-acetylhexosaminidase, lysosomal
   h2o + chondroitin sulfate c (galnac6s-glca), degradation product 1 -> n-acetyl-d-galactosamine + chondroitin sulfate c (galnac6s-glca), degradation product 2  (lysosome)
   Genes: Hexa or (Hexa and LOC100756663 and LOC100756951 and LOC100766960)

24. beta-glucuronidase, lysosomal
   h2o + chondroitin sulfate c (galnac6s-glca), degradation product 2 -> d-glucuronate + chondroitin sulfate c (galnac6s-glca), degradation product 3  (lysosome)
   Genes: Gusb

25. Beta-N-Acetylhexosaminidase A, Lysosomal
   2 h2o + chondroitin sulfate c (galnac6s-glca), degradation product 3 -> proton + sulfate + n-acetyl-d-galactosamine + chondroitin sulfate c (galnac6s-glca), degradation product 5  (lysosome)
   Genes: Hexa or (Hexa and LOC100756663 and LOC100756951 and LOC100766960)

26. degradation of proteoglycan linkage region, lysosomal
   4 h2o + chondroitin sulfate c (galnac6s-glca), degradation product 5 -> proton + 2 d-galactose + d-glucuronate + sulfate + aldehydo-d-xylose  (lysosome)

27. N-acetylgalactosamine-6-sulfatase, lysosomal
   h2o + chondroitin sulfate c (galnac6s-glca), degradation product 3 <-> proton + sulfate + chondroitin sulfate c (galnac6s-glca), degradation product 4  (lysosome)
   Genes: Ctsa and Glb1 and Galns and Neu1

28. beta-N-acetylhexosaminidase, lysosomal
   h2o + chondroitin sulfate c (galnac6s-glca), degradation product 4 -> n-acetyl-d-galactosamine + chondroitin sulfate c (galnac6s-glca), degradation product 5  (lysosome)
   Genes: Hexa or (Hexa and LOC100756663 and LOC100756951 and LOC100766960)

29. N-acetylgalactosamine-6-sulfatase, lysosomal
   h2o + chondroitin sulfate d (glcnac6s-glca2s), free chain <-> proton + sulfate + chondroitin sulfate d (glcnac6s-glca2s), degradation product 1  (lysosome)
   Genes: Ctsa and Glb1 and Galns and Neu1

30. beta-N-acetylhexosaminidase, lysosomal
   h2o + chondroitin sulfate d (glcnac6s-glca2s), degradation product 1 -> n-acetyl-d-galactosamine + chondroitin sulfate d (glcnac6s-glca2s), degradation product 2  (lysosome)
   Genes: Hexa or (Hexa and LOC100756663 and LOC100756951 and LOC100766960)

31. glucuronate-2-sulfatase, lysosomal
   h2o + chondroitin sulfate d (glcnac6s-glca2s), degradation product 2 -> proton + sulfate + chondroitin sulfate d (glcnac6s-glca2s), degradation product 3  (lysosome)

32. beta-glucuronidase, lysosomal
   h2o + chondroitin sulfate d (glcnac6s-glca2s), degradation product 3 -> d-glucuronate + chondroitin sulfate d (glcnac6s-glca2s), degradation product 4  (lysosome)
   Genes: Gusb

33. Beta-N-Acetylhexosaminidase A, Lysosomal
   2 h2o + chondroitin sulfate d (glcnac6s-glca2s), degradation product 4 -> proton + sulfate + n-acetyl-d-galactosamine + chondroitin sulfate d (glcnac6s-glca2s), degradation product 6  (lysosome)
   Genes: Hexa or (Hexa and LOC100756663 and LOC100756951 and LOC100766960)

34. glucuronate-2-sulfatase, lysosomal
   h2o + chondroitin sulfate d (glcnac6s-glca2s), degradation product 6 -> proton + sulfate + chondroitin sulfate c (galnac6s-glca), degradation product 5  (lysosome)

35. N-acetylgalactosamine-6-sulfatase, lysosomal
   h2o + chondroitin sulfate d (glcnac6s-glca2s), degradation product 4 <-> proton + sulfate + chondroitin sulfate d (glcnac6s-glca2s), degradation product 5  (lysosome)
   Genes: Ctsa and Glb1 and Galns and Neu1

36. beta-N-acetylhexosaminidase, lysosomal
   h2o + chondroitin sulfate d (glcnac6s-glca2s), degradation product 5 -> n-acetyl-d-galactosamine + chondroitin sulfate d (glcnac6s-glca2s), degradation product 6  (lysosome)
   Genes: Hexa or (Hexa and LOC100756663 and LOC100756951 and LOC100766960)

37. chondroitin sulfate B proteoglycan protease, lysosome (endosome)
   h2o + chondroitin sulfate b / dermatan sulfate (idoa2s-galnac4s) proteoglycan -> protein-linked serine residue (glycosaminoglycan attachment site) + chondroitin sulfate b / dermatan sulfate (idoa2s-galnac4s), free chain  (lysosome)
   Genes: Hyal1

38. Beta-N-Acetylhexosaminidase A, Lysosomal
   2 h2o + chondroitin sulfate b / dermatan sulfate (idoa2s-galnac4s), free chain -> proton + sulfate + n-acetyl-d-galactosamine + chondroitin sulfate b / dermatan sulfate (idoa2s-galnac4s), degradation product 2  (lysosome)
   Genes: Hexa or (Hexa and LOC100756663 and LOC100756951 and LOC100766960)

39. chondroitin sulfate C proteoglycan protease, lysosome (endosome)
   h2o + chondroitin sulfate c (galnac6s-glca) proteoglycan -> protein-linked serine residue (glycosaminoglycan attachment site) + chondroitin sulfate c (galnac6s-glca), free chain  (lysosome)
   Genes: Hyal1

40. Beta-N-Acetylhexosaminidase A, Lysosomal
   2 h2o + chondroitin sulfate c (galnac6s-glca), free chain -> proton + sulfate + n-acetyl-d-galactosamine + chondroitin sulfate c (galnac6s-glca), degradation product 2  (lysosome)
   Genes: Hexa or (Hexa and LOC100756663 and LOC100756951 and LOC100766960)

41. chondroitin sulfate D proteoglycan protease, lysosome (endosome)
   h2o + chondroitin sulfate d (glcnac6s-glca2s) proteoglycan -> protein-linked serine residue (glycosaminoglycan attachment site) + chondroitin sulfate d (glcnac6s-glca2s), free chain  (lysosome)
   Genes: Hyal1

42. Beta-N-Acetylhexosaminidase A, Lysosomal
   2 h2o + chondroitin sulfate d (glcnac6s-glca2s), free chain -> proton + sulfate + n-acetyl-d-galactosamine + chondroitin sulfate d (glcnac6s-glca2s), degradation product 2  (lysosome)
   Genes: Hexa or (Hexa and LOC100756663 and LOC100756951 and LOC100766960)

43. chondroitin sulfate E proteoglycan protease, lysosome (endosome)
   h2o + chondroitin sulfate e (galnac4,6dis-glca) proteoglycan -> protein-linked serine residue (glycosaminoglycan attachment site) + chondroitin sulfate e (galnac4,6dis-glca), free chain  (lysosome)
   Genes: Hyal1

44. Beta-N-Acetylhexosaminidase A, Lysosomal
   3 h2o + chondroitin sulfate e (galnac4,6dis-glca), free chain -> 2 proton + 2 sulfate + n-acetyl-d-galactosamine + chondroitin sulfate e (galnac4,6dis-glca), degradation product 3  (lysosome)
   Genes: Hexa or (Hexa and LOC100756663 and LOC100756951 and LOC100766960)

Genes: Hyal1, Gusb, Idua, Hexa, LOC100756663, LOC100756951, LOC100766960, Ids, Arsb, Ctsa, Glb1, Galns, Neu1

Subsystem: CHONDROITIN SULFATE DEGRADATION